One subsystem of SRR9222417.asm1 (Gibbons-Lab/2021_microbiome_course_data), a genome-scale metabolic model of an organism or community that the file does not name: 15 reactions and 15 genes.
The model file names no subsystems; reactions are grouped by the subsystem or pathway that their identifiers have in BiGG, VMH, KEGG or MetaCyc, so a group may be only a fragment of its pathway.

1. 3-sulfino-alanine transaminase (irreversible), EC 2.6.1.1
   3-Sulfino-L-alanine + 2-Oxoglutarate + H+ <-> 3-Sulfinopyruvate + L-Glutamate  (cytosol)
   Genes: k141_89_21

2. Alanyl aminopeptidase (cys-gly), EC 3.4.11.1, 3.4.11.2, 3.4.11.23, 3.4.13.-, 3.4.13.18
   Cys Gly + H2O -> L-Cysteine + Glycine  (cytosol)
   Genes: k141_0_209 or k141_0_34 or k141_46_41 or k141_65_18 or (k141_0_233 and k141_46_41 and k141_91_58)

3. Cysteine Desulfhydrase, EC 4.4.1.1, 4.4.1.28, 4.4.1.8
   L-Cysteine + H2O -> Hydrogen sulfide + Ammonium + Pyruvate  (cytosol)
   Genes: k141_30_32

4. Cysteine synthase, EC 2.5.1.47, 2.5.1.65
   O-Acetyl-L-serine + Hydrogen sulfide -> Acetate + L-Cysteine + H+  (cytosol)
   Genes: k141_0_131

5. Cysteine desulfurase
   L-Cysteine <-> L-Alanine + Sulfur  (cytosol)
   Genes: k141_0_34

6. Cysteine transaminase, EC 2.6.1.1, 2.6.1.3
   2-Oxoglutarate + L-Cysteine -> L-Glutamate + Mercaptopyruvate  (cytosol)
   Genes: k141_30_32 or k141_89_21

7. Cysteine synthase, EC 2.5.1.47, 2.5.1.65
   O-Acetyl-L-serine + Hydrogen sulfide -> Acetate + L-Cysteine + H+  (cytosol)
   Genes: k141_0_131

8. ASPA2
   3-Sulfino-L-alanine + 2-Oxoglutarate + H+ -> 3-Sulfinopyruvate + L-Glutamate  (cytosol)
   Genes: k141_30_32

9. Phosphoadenylyl-sulfate reductase (thioredoxin), EC 1.8.4.8
   3'-Phosphoadenylyl sulfate + Reduced thioredoxin -> 2 H+ + Adenosine 3',5'-bisphosphate + Sulfite + Oxidized thioredoxin  (cytosol)
   Genes: k141_91_169 or k141_92_10

10. 3',5'-bisphosphate nucleotidase, EC 3.1.3.7, 3.1.3.97
   H2O + Adenosine 3',5'-bisphosphate -> AMP + Phosphate  (cytosol)
   Genes: k141_4_44

11. Sulfite reductase (NADPH2), EC 1.8.1.2
   5 H+ + 3 NADPH + Sulfite -> 3 H2O + Hydrogen sulfide + 3 NADP+  (cytosol)
   Genes: k141_62_53 and k141_78_22

12. Serine O-acetyltransferase, EC 2.3.1.30
   Acetyl-CoA + L-Serine <-> O-Acetyl-L-serine + CoA  (cytosol)
   Genes: k141_79_24

13. Cysteine synthase  Thiosulfate, EC 2.5.1.47, 2.5.1.49, 4.2.99.8
   O-Acetyl-L-serine + Reduced thioredoxin + Thiosulfate -> Acetate + L-Cysteine + H+ + Sulfite + Oxidized thioredoxin  (cytosol)
   Genes: k141_0_131

14. O-acetyl-L-serine sulfhydrylase, EC 2.5.1.47
   O-Acetyl-L-serine + Thiosulfate -> Acetate + S-Sulfo-L-cysteine  (cytosol)
   Genes: k141_0_131

15. S-sulfo-L-cysteine sulfite lyase
   2 Reduced glutathione + S-Sulfo-L-cysteine -> L-Cysteine + Oxidized glutathione + H+ + Sulfite  (cytosol)

Subsystem: Cysteine Metabolism